One subsystem of AGORA2 Escherichia coli KTE214, a genome-scale metabolic model of Escherichia coli KTE214, version 2.01: 8 reactions and 17 genes.

- 4-Aminobutanal + H2O + NAD+ → 4-Aminobutanoate + 2 H+ + NADH in the cytosol. Aminobutyraldehyde Dehydrogenase (EC 1.2.1.-, 1.2.1.19, 1.2.1.3), encoded by (WP_000153502.1 or WP_000183973.1 or WP_000115965.1) or A173_RS12370 or (WP_001289179.1 or A173_RS01730 or WP_000799949.1) or A173_RS12480.
- 4-Aminobutanal + H2O + NADP+ ⇌ 4-Aminobutanoate + 2 H+ + NADPH in the cytosol. 4-Aminobutyraldehyde:nad[c]+ oxidoreductase (EC 1.2.1.3), encoded by WP_000115965.1 or WP_000183973.1 or WP_000153502.1.
- L-aspartate + H+ → beta-alanine + CO2 in the cytosol. Aspartate 1-Decarboxylase (EC 4.1.1.11, 4.1.1.15), encoded by 1181760.3.1152.peg.
- Anserine + H2O ⇌ 3-Methylhistidine + beta-alanine in the cytosol. beta-Alanyl-N(pai)-methyl-L-histidine hydrolase, encoded by WP_000444545.1.
- beta-Alanopine + H2O + NAD+ ⇌ beta-alanine + H+ + NADH + Pyruvate in the cytosol. N-(D-1-carboxyethyl)-beta-alanine:NAD+ oxidoreductase(beta-alanine-forming), encoded by WP_000624375.1 or A173_RS19710.
- H2O + N-Acetyl-beta-alanine ⇌ Acetate + beta-alanine in the cytosol. N-Acetyl-beta-alanine amidohydrolase, encoded by A173_RS16700 or WP_000271154.1 or WP_001298321.1.
- beta-Alanyl-CoA ⇌ H+ + Ammonium + acryloyl-CoA(4-) in the cytosol. beta-Alanyl-CoA cmmonia-lyase, encoded by WP_001230079.1 or A173_RS22820.
- beta-Aminopropion aldehyde + H2O + NAD+ → beta-alanine + 2 H+ + NADH in the cytosol. Beta-Aminopropion Aldehyde:NAD+ Oxidoreductase, encoded by (WP_000153502.1 or WP_000183973.1 or WP_000115965.1) or A173_RS12480.

Subsystem: Beta-alanine metabolism